One subsystem of AGORA2 Escherichia coli KTE159, a genome-scale metabolic model of Escherichia coli KTE159, version 2.01: 17 reactions and 24 genes.

1. aspartate kinase, irreversible
   L-aspartate + ATP → 4-Phospho-L-aspartate + ADP  (cytosol)
   Genes: 1182732.3.3602.peg or 1182732.3.3986.peg or 1182732.3.4402.peg

2. aspartate-semialdehyde dehydrogenase, EC 1.2.1.11
   L-Aspartate 4-semialdehyde + Nicotinamide adenine dinucleotide phosphate + hydrogenphosphate ⇌ 4-Phospho-L-aspartate + proton + Nicotinamide adenine dinucleotide phosphate - reduced  (cytosol)
   Genes: 1182732.3.2335_2.peg or 1182732.3.3350_2.peg

3. homoserine dehydrogenase (NADH), EC 1.1.1.3
   L-homoserine + Nicotinamide adenine dinucleotide ⇌ L-Aspartate 4-semialdehyde + proton + Nicotinamide adenine dinucleotide - reduced  (cytosol)
   Genes: 1182732.3.3602_1.peg or 1182732.3.4402_1.peg

4. homoserine dehydrogenase (NADPH), EC 1.1.1.3
   L-homoserine + Nicotinamide adenine dinucleotide phosphate ⇌ L-Aspartate 4-semialdehyde + proton + Nicotinamide adenine dinucleotide phosphate - reduced  (cytosol)
   Genes: 1182732.3.3602.peg or 1182732.3.4402.peg

5. homoserine kinase, EC 2.7.1.39
   ATP + L-homoserine → ADP + proton + O-phosphonato-L-homoserine(2-)  (cytosol)
   Genes: 1182732.3.4403_6.peg

6. Threonine Synthase, EC 4.2.3.1
   Water + O-phosphonato-L-homoserine(2-) → hydrogenphosphate + L-threonine  (cytosol)
   Genes: 1182732.3.4404.peg

7. Threonine aldolase
   L-threonine → Acetaldehyde + Glycine  (cytosol)
   Genes: 1182732.3.827.peg

8. glycine-cleavage complex, EC 1.4.4.2
   Glycine + proton + Lipoylprotein → S-Aminomethyldihydrolipoylprotein + Carbon dioxide  (cytosol)
   Genes: A31E_RS08670

9. glycine cleavage complex, EC 2.1.2.10
   S-Aminomethyldihydrolipoylprotein + 5,6,7,8-Tetrahydrofolate → Dihydrolipolprotein + 5,10-Methylenetetrahydrofolate + Ammonium  (cytosol)
   Genes: A31E_RS08665 and A31E_RS08660

10. glycine-cleavage complex, EC 1.8.1.4
   Dihydrolipolprotein + Nicotinamide adenine dinucleotide → proton + Lipoylprotein + Nicotinamide adenine dinucleotide - reduced  (cytosol)
   Genes: (A31E_RS08665 and A31E_RS08670) or unknown genes and A31E_RS08665)

11. Glycine Hydroxymethyltransferase, Reversible, EC 2.1.2.1
   L-serine + 5,6,7,8-Tetrahydrofolate ⇌ Glycine + Water + 5,10-Methylenetetrahydrofolate  (cytosol)
   Genes: 1182732.3.2508.peg

12. glycine C-acetyltransferase, EC 2.3.1.29
   Acetyl-CoA + Glycine ⇌ L-2-amino-3-oxobutanoic acid + Coenzyme A  (cytosol)
   Genes: 1182732.3.2924_5.peg or 1182732.3.3721_4.peg

13. L-threonine dehydrogenase, EC 1.1.1.103
   Nicotinamide adenine dinucleotide + L-threonine → L-2-amino-3-oxobutanoic acid + proton + Nicotinamide adenine dinucleotide - reduced  (cytosol)
   Genes: 1182732.3.3720.peg

14. L-Threonine Deaminase, EC 4.3.1.19
   L-threonine → 2-Oxobutanoate + Ammonium  (cytosol)
   Genes: 1182732.3.3053_2.peg or 1182732.3.3857_3.peg

15. 3-Phospho-D-glycerateNAD+ 2-oxidoreductase, EC 1.1.1.95
   3-Phospho-D-glycerate + Nicotinamide adenine dinucleotide ⇌ 3-phosphonatooxypyruvate(3-) + proton + Nicotinamide adenine dinucleotide - reduced  (cytosol)
   Genes: 1182732.3.2819.peg or 1182732.3.3378.peg

16. Phosphoserine Transaminase, EC 2.6.1.52
   3-phosphonatooxypyruvate(3-) + L-glutamate → 2-Oxoglutarate + O-Phospho-L-serine  (cytosol)
   Genes: 1182732.3.878_2.peg

17. Phosphoserine Phosphatase (L-Serine), EC 3.1.3.3
   Water + O-Phospho-L-serine → hydrogenphosphate + L-serine  (cytosol)
   Genes: 1182732.3.2518_6.peg or 1182732.3.4386_4.peg

Subsystem: Glycine, serine, alanine, and threonine metabolism